Terpenoid backbone biosynthesis in Clostridium papyrosolvens C7
Subsystem of AGORA2 Clostridium papyrosolvens C7, a genome-scale metabolic model of Clostridium papyrosolvens C7, version 2.01. It holds 14 reactions and 10 genes.

1. 1-deoxy-D-xylulose 5-phosphate synthase (DXPS), EC 4.1.3.37
   Glyceraldehyde 3-phosphate + H+ + Pyruvate → CO2 + 1-deoxy-D-xylulose 5-phosphate  (cytosol)
   Genes: L323_RS25985

2. 1-deoxy-D-xylulose reductoisomerase, reversible (DXPRIr), EC 1.1.1.267
   1-deoxy-D-xylulose 5-phosphate + H+ + NADPH ⇌ 2-C-methyl-D-erythritol 4-phosphate + NADP+  (cytosol)
   Genes: L323_RS34675

3. 2-C-methyl-D-erythritol 4-phosphate cytidylyltransferase (MEPCT), EC 2.7.7.60
   2-C-methyl-D-erythritol 4-phosphate + CTP + H+ → 4-(cytidine 5-diphospho)-2-C-methyl-D-erythritol + Diphosphate  (cytosol)
   Genes: L323_RS24055

4. 4-(cytidine 5-diphospho)-2-C-methyl-D-erythritol kinase (CDPMEK), EC 2.7.1.148
   4-(cytidine 5-diphospho)-2-C-methyl-D-erythritol + ATP → 2-phospho-4-(cytidine 5-diphospho)-2-C-methyl-D-erythritol + ADP + H+  (cytosol)
   Genes: L323_RS22405

5. 2-C-methyl-D-erythritol 2,4-cyclodiphosphate synthase (MECDPS), EC 4.6.1.12
   2-phospho-4-(cytidine 5-diphospho)-2-C-methyl-D-erythritol → 2-C-methyl-D-erythritol 2,4-cyclodiphosphate + CMP  (cytosol)
   Genes: L323_RS24045

6. 2C-methyl-D-erythritol 2,4 cyclodiphosphate dehydratase (MECDPDH2), EC 1.17.7.1
   2-C-methyl-D-erythritol 2,4-cyclodiphosphate + NADH → 1-hydroxy-2-methyl-2-(E)-butenyl 4-diphosphate + H2O + NAD+  (cytosol)
   Genes: L323_RS34665

7. 1-hydroxy-2-methyl-2-(E)-butenyl 4-diphosphate reductase (dmpp) (DMPPS), EC 1.17.1.2
   1-hydroxy-2-methyl-2-(E)-butenyl 4-diphosphate + H+ + NADH → Dimethylallyl diphosphate + H2O + NAD+  (cytosol)
   Genes: L323_RS26755

8. 4-hydroxy-3-methylbut-2-enyl diphosphate reductase (NADP), reversible (DMPPS2r), EC 1.17.1.2
   1-hydroxy-2-methyl-2-(E)-butenyl 4-diphosphate + H+ + NADPH ⇌ Dimethylallyl diphosphate + H2O + NADP+  (cytosol)
   Genes: L323_RS26755

9. 1-hydroxy-2-methyl-2-(E)-butenyl 4-diphosphate reductase (ipdp) (IPDPS), EC 1.17.1.2
   1-hydroxy-2-methyl-2-(E)-butenyl 4-diphosphate + H+ + NADH → H2O + Isopentenyl diphosphate + NAD+  (cytosol)
   Genes: L323_RS26755

10. geranylgeranyltranstransferase (GGTT), EC 2.5.1.81
   2-trans,6-trans,10-trans-geranylgeranyl diphosphate(3-) + Isopentenyl diphosphate → all-trans-Pentaprenyl diphosphate + Diphosphate  (cytosol)
   Genes: L323_RS32760 or (L323_RS29945 or L323_RS32755)

11. trans-pentaprenyltranstransferase (PPTT), EC 2.5.1.90
   Isopentenyl diphosphate + all-trans-Pentaprenyl diphosphate → all-trans-Hexaprenyl diphosphate + Diphosphate  (cytosol)
   Genes: L323_RS32760 or (L323_RS32755 or L323_RS29945)

12. trans-hexaprenyltranstransferase (HEXTT), EC 2.5.1.30
   all-trans-Hexaprenyl diphosphate + Isopentenyl diphosphate → all-trans-Heptaprenyl diphosphate + Diphosphate  (cytosol)
   Genes: L323_RS32760 and (L323_RS32755 or L323_RS29945)

13. all-trans-Heptaprenyltransferase (HETT), EC 2.5.1.90
   all-trans-Heptaprenyl diphosphate + Isopentenyl diphosphate → all-trans-Octaprenyl diphosphate + Diphosphate  (cytosol)

14. isopentenyl-diphosphateNAD(P)+ oxidoreductase (IPDPS2), EC 1.17.1.2
   1-hydroxy-2-methyl-2-(E)-butenyl 4-diphosphate + H+ + NADPH → H2O + Isopentenyl diphosphate + NADP+  (cytosol)
   Genes: L323_RS26755

Genes: L323_RS22405, L323_RS26755, L323_RS34675, L323_RS25985, L323_RS32760, L323_RS29945, L323_RS32755, L323_RS34665, L323_RS24045, L323_RS24055